Phenylalanine metabolism in Agrobacterium tumefaciens CCNWGS0286
Subsystem of AGORA2 Agrobacterium tumefaciens CCNWGS0286, a genome-scale metabolic model of Agrobacterium tumefaciens CCNWGS0286, version 2.01. It holds 14 reactions and 23 genes.

reaction | equation | compartment | EC | gene rule | PMID
3-deoxy-D-arabino-heptulosonate 7-phosphate synthetase | D-Erythrose 4-phosphate + H2O + Phosphoenolpyruvate → 2-Dehydro-3-deoxy-D-arabino-heptonate 7-phosphate + phosphate | cytosol | 4.1.2.15 | ATCR1_RS02580 and unknown genes | -
3-dehydroquinate synthase | 2-Dehydro-3-deoxy-D-arabino-heptonate 7-phosphate → 3-Dehydroquinate + phosphate | cytosol | 4.2.3.4 | ATCR1_RS22970 | -
3-dehydroquinate dehydratase, irreversible | 3-Dehydroquinate → 3-Dehydroshikimate + H2O | cytosol | 4.2.1.10 | ATCR1_RS01415 or ATCR1_RS11225 | -
shikimate dehydrogenase | 3-Dehydroshikimate + H+ + NADPH ⇌ NADP+ + Shikimate | cytosol | 1.1.1.25 | ATCR1_RS10600 or ATCR1_RS11230 | -
shikimate kinase | ATP + Shikimate → ADP + H+ + Shikimate 5-phosphate | cytosol | 2.7.1.71 | 1082932.3.4672_1.peg | -
3-phosphoshikimate 1-carboxyvinyltransferase | Phosphoenolpyruvate + Shikimate 5-phosphate ⇌ 5-O-(1-Carboxyvinyl)-3-phosphoshikimate + phosphate | cytosol | 2.5.1.19 | 1082932.3.728.peg | -
chorismate synthase | 5-O-(1-Carboxyvinyl)-3-phosphoshikimate → chorismate + phosphate | cytosol | 4.2.3.5 | 1082932.3.4307_9.peg | -
chorismate mutase | chorismate → Prephenate | cytosol | 5.4.99.5 | 1082932.3.2014_10.peg | -
L-arogenate:2-oxoglutarate aminotransferase | L-Arogenate + Oxaloacetate ⇌ L-aspartate + Prephenate | cytosol | 2.6.1.57 | 1082932.3.1308_21.peg or 1082932.3.1585_21.peg or 1082932.3.2580_21.peg or 1082932.3.3376_21.peg or 1082932.3.3617_21.peg or 1082932.3.4686_17.peg or 1082932.3.4730_17_20.peg or 1082932.3.4730_17_20.peg or 1082932.3.510_21.peg or 1082932.3.837_21.peg | -
prephenate dehydratase | H+ + Prephenate → CO2 + H2O + keto-phenylpyruvate | cytosol | 4.2.1.51 | 1082932.3.3248_13.peg | -
Phenylalanine Transaminase | 2-Oxoglutarate + L-phenylalanine ⇌ L-glutamate + keto-phenylpyruvate | cytosol | 2.6.1.1, 2.6.1.42, 2.6.1.5, 2.6.1.57, 2.6.1.58, 2.6.1.9 | 1082932.3.1308_21.peg or 1082932.3.1585_21.peg or 1082932.3.2580_21.peg or 1082932.3.3376_21.peg or 1082932.3.3617_21.peg or 1082932.3.4686_17.peg or 1082932.3.4730_17_20.peg or 1082932.3.4730_17_20.peg or 1082932.3.510_21.peg or 1082932.3.837_21.peg | -
Phenylpyruvate:Oxygen Oxidoreductase (Hydroxylating, Decarboxylating) | O2 + keto-phenylpyruvate → 2-Hydroxyphenylacetate + CO2 | cytosol | 1.13.11.27 | ATCR1_RS11215 | -
2-oxopent-4-enoate hydratase | H2O + 2-Oxopent-4-enoate → 4-Hydroxy-2-oxopentanoate | cytosol | 4.2.1.80 | ATCR1_RS11470 | -
Quinate:pyrroloquinoline-quinone 5-oxidoreductase | Pyrroloquinoline-quinone + Quinate → 3-Dehydroquinate + Reduced pyrroloquinoline-quinone | cytosol | 1.1.99.25 | ATCR1_RS23960 | -